D-galactarate, D-glucarate and D-glycerate catabolism in Acinetobacter baumannii ATCC 17978
Subsystem of Acinetobacter_baumannii_ATCC_17978_SEED_model (yw595/SEED), a genome-scale metabolic model of Acinetobacter baumannii ATCC 17978. It holds 4 reactions and 4 genes.

1. D-galactarate hydro-lyase (rxn03887), EC 4.2.1.42
   D-Mucic acid → H2O + 5-Dehydro-4-deoxy-D-glucarate  (cytosol)
   Genes: peg.1126

2. 5-Dehydro-4-deoxy-D-glucarate hydro-lyase (decarboxylating) (rxn01634), EC 4.2.1.41
   H+ + 5-Dehydro-4-deoxy-D-glucarate → H2O + CO2 + 2,5-Dioxopentanoate  (cytosol)
   Genes: peg.1129

3. D-Glucarate hydro-lyase (rxn01989), EC 4.2.1.40
   D-Glucarate → H2O + 5-Dehydro-4-deoxy-D-glucarate  (cytosol)
   Genes: peg.1128

4. (R)-Glycerate:NAD+ oxidoreductase (rxn01280), EC 1.1.1.60
   NAD + Glycerate ⇌ NADH + H+ + Tartronate semialdehyde  (cytosol)
   Genes: peg.1881